Pathway: Metabolic pathways - Listeria monocytogenes WSLC1001 (serotype 1/2a) (part 6 of 6)
KEGG pathway lmow01100
Organism: Listeria monocytogenes WSLC1001 (serotype 1/2a) (Prokaryotes > Bacteria > Bacilli > Listeria)
The steps and any description are KEGG's general ones. This genome's genes are matched to them by orthology.

[Further reactions]
Propanoate <=> Propanoyl-CoA. Acetyl-CoA + Propanoate <=> Acetate + Propanoyl-CoA (R00928, EC 2.8.3.1). Catalysed by propionate CoA-transferase: AX10_05155.
Propanoate <=> Propanoyl phosphate. ATP + Propanoate <=> ADP + Propanoyl phosphate (R01353, EC 2.7.2.1). Catalysed by acetate kinase: AX10_01990, AX10_14345.
D-Tagatose 6-phosphate <=> D-Tagatose 1,6-bisphosphate. D-Tagatose 6-phosphate + ATP <=> D-Tagatose 1,6-bisphosphate + ADP (R03236, EC 2.7.1.11). Catalysed by 6-phosphofructokinase 1: AX10_01940.
D-Tagatose 1,6-bisphosphate <=> D-Glyceraldehyde 3-phosphate. D-Tagatose 1,6-bisphosphate <=> Glycerone phosphate + D-Glyceraldehyde 3-phosphate (R01069, EC 4.1.2.40). Catalysed by tagatose 1,6-diphosphate aldolase: AX10_11215.
D-Tagatose 6-phosphate <=> D-Tagatose 1,6-bisphosphate. CTP + D-Tagatose 6-phosphate <=> CDP + D-Tagatose 1,6-bisphosphate (R03237, EC 2.7.1.11). Catalysed by 6-phosphofructokinase 1: AX10_01940.
D-Tagatose 6-phosphate <=> D-Tagatose 1,6-bisphosphate. UTP + D-Tagatose 6-phosphate <=> UDP + D-Tagatose 1,6-bisphosphate (R03238, EC 2.7.1.11). Catalysed by 6-phosphofructokinase 1: AX10_01940.
D-Tagatose 6-phosphate <=> D-Tagatose 1,6-bisphosphate. ITP + D-Tagatose 6-phosphate <=> IDP + D-Tagatose 1,6-bisphosphate (R03239, EC 2.7.1.11). Catalysed by 6-phosphofructokinase 1: AX10_01940.
myo-Inositol 4-phosphate <=> myo-Inositol. myo-Inositol 4-phosphate + H2O <=> myo-Inositol + Orthophosphate (R01186, EC 3.1.3.25). Catalysed by myo-inositol-1(or 4)-monophosphatase: AX10_13905.
Glycerone <=> Glycerone phosphate. Phosphoenolpyruvate + Glycerone <=> Pyruvate + Glycerone phosphate (R01012, EC 2.7.1.121). Catalysed by phosphoenolpyruvate---glycerone phosphotransferase subunit DhaK: AX10_07645, AX10_10290; phosphoenolpyruvate---glycerone phosphotransferase subunit DhaL: AX10_07650, AX10_10285; phosphoenolpyruvate---glycerone phosphotransferase subunit DhaM: AX10_07655, AX10_10305.
Glycerone <=> Glycerol. Glycerol + NAD+ <=> Glycerone + NADH + H+ (R01034, EC 1.1.1.6). Catalysed by glycerol dehydrogenase: AX10_10270.
Agmatine <=> N-Carbamoylputrescine. Agmatine + H2O <=> N-Carbamoylputrescine + Ammonia (R01416, EC 3.5.3.12). Catalysed by agmatine deiminase: AX10_08665, AX10_08675.
Putrescine <=> N-Acetylputrescine. Acetyl-CoA + Putrescine <=> CoA + N-Acetylputrescine (R01154, EC 2.3.1.57). Catalysed by diamine N-acetyltransferase: AX10_06065, AX10_08515.
3,4-Dihydroxymandelaldehyde <=> 3,4-Dihydroxyphenylethyleneglycol. 3,4-Dihydroxyphenylethyleneglycol + NAD+ <=> 3,4-Dihydroxymandelaldehyde + NADH + H+ (R04880, EC 1.1.1.1). Catalysed by acetaldehyde dehydrogenase / alcohol dehydrogenase: AX10_02260.
Creatinine <=> Creatine. Creatinine + H2O <=> Creatine (R01884, EC 3.5.2.10). Catalysed by creatinine amidohydrolase: AX10_04080, AX10_07380.
3'-Phosphoadenylyl sulfate <=> Adenylyl sulfate. 3'-Phosphoadenylyl sulfate + H2O <=> Adenylyl sulfate + Orthophosphate (R00508, EC 3.1.3.7). Catalysed by bifunctional oligoribonuclease and PAP phosphatase NrnA: AX10_01960.
Galactitol <=> Galactitol 1-phosphate. Galactitol + Protein N(pi)-phospho-L-histidine <=> Galactitol 1-phosphate + Protein histidine (R05570, EC 2.7.1.200). Catalysed by galactitol PTS system EIIA component: AX10_04735, AX10_07485, AX10_11035; galactitol PTS system EIIB component: AX10_04730, AX10_07480, AX10_11055; galactitol PTS system EIIC component: AX10_04725, gatC (AX10_07475), AX10_11060.
sn-Glycerol 3-phosphate <=> Glycerone phosphate. sn-Glycerol 3-phosphate + NAD+ <=> Glycerone phosphate + NADH + H+ (R00842, EC 1.1.1.94). Catalysed by glycerol-3-phosphate dehydrogenase (NAD(P)+): gpsA (AX10_03920).
sn-Glycerol 3-phosphate <=> Glycerone phosphate. sn-Glycerol 3-phosphate + NADP+ <=> Glycerone phosphate + NADPH + H+ (R00844, EC 1.1.1.94). Catalysed by glycerol-3-phosphate dehydrogenase (NAD(P)+): gpsA.
sn-Glycerol 3-phosphate <=> Glycerol. ATP + Glycerol <=> ADP + sn-Glycerol 3-phosphate (R00847, EC 2.7.1.30). Catalysed by glycerol kinase: glpK (AX10_01770), glpK (AX10_13745).
sn-Glycerol 3-phosphate <=> Glycerone phosphate. sn-Glycerol 3-phosphate + FAD <=> Glycerone phosphate + FADH2 (R00848, EC 1.1.5.3). Catalysed by glycerol-3-phosphate dehydrogenase: AX10_00540.
sn-Glycerol 3-phosphate <=> 1-Acyl-sn-glycerol 3-phosphate. Acyl phosphate + sn-Glycerol 3-phosphate <=> 1-Acyl-sn-glycerol 3-phosphate + Orthophosphate (R12241, EC 2.3.1.275). Catalysed by acyl phosphate:glycerol-3-phosphate acyltransferase: AX10_00495.
1,2-Diacyl-sn-glycerol <=> Phosphatidate. ATP + 1,2-Diacyl-sn-glycerol <=> ADP + Phosphatidate (R02240, EC 2.7.1.107). Catalysed by diacylglycerol kinase (ATP): AX10_02975.
Diglucosyldiacylglycerol <=> Glycerophosphoglycoglycerolipid. Phosphatidylglycerol + Diglucosyldiacylglycerol <=> 1,2-Diacyl-sn-glycerol + Glycerophosphoglycoglycerolipid (R05081, EC 2.7.8.20). Catalysed by lipoteichoic acid synthase: AX10_13195.
1,2-Diacyl-sn-glycerol <=> 1,2-Diacyl-3-alpha-D-glucosyl-sn-glycerol. UDP-glucose + 1,2-Diacyl-sn-glycerol <=> UDP + 1,2-Diacyl-3-alpha-D-glucosyl-sn-glycerol (R10850, EC 2.4.1.337). Catalysed by 1,2-diacylglycerol 3-alpha-glucosyltransferase: AX10_06845.
alpha-Kojibiosyldiacylglycerol <=> Glycerophosphoglycoglycerolipid. Phosphatidylglycerol + alpha-Kojibiosyldiacylglycerol <=> 1,2-Diacyl-sn-glycerol + Glycerophosphoglycoglycerolipid (R10849, EC 2.7.8.20). Catalysed by lipoteichoic acid synthase: AX10_13195.
N-Acetyl-D-glucosamine 6-phosphate <=> D-Glucosamine 6-phosphate. N-Acetyl-D-glucosamine 6-phosphate + H2O <=> D-Glucosamine 6-phosphate + Acetate (R02059, EC 3.5.1.25). Catalysed by N-acetylglucosamine-6-phosphate deacetylase: AX10_04800, AX10_13345.
N-Acetyl-D-glucosamine 6-phosphate <=> N-Acetyl-D-mannosamine 6-phosphate (R02087, EC 5.1.3.9). Catalysed by N-acylglucosamine-6-phosphate 2-epimerase: AX10_08190.
Taurocholate <=> Cholic acid. Taurocholate + H2O <=> Cholic acid + Taurine (R02797, EC 3.5.1.24). Catalysed by choloylglycine hydrolase: AX10_04575.
Glycocholate <=> Cholic acid. Glycocholate + H2O <=> Cholic acid + Glycine (R05835, EC 3.5.1.24). Catalysed by choloylglycine hydrolase: AX10_04575.
Ethanolamine <=> Acetaldehyde. Ethanolamine <=> Acetaldehyde + Ammonia (R00749, EC 4.3.1.7). Catalysed by ethanolamine ammonia-lyase large subunit: AX10_14380; ethanolamine ammonia-lyase small subunit: AX10_14385; ethanolamine utilization protein EutA: AX10_14375.
CDP-diacylglycerol <=> Phosphatidylglycerophosphate. CDP-diacylglycerol + sn-Glycerol 3-phosphate <=> CMP + Phosphatidylglycerophosphate (R01801, EC 2.7.8.5). Catalysed by CDP-diacylglycerol---glycerol-3-phosphate 3-phosphatidyltransferase: AX10_01060.
Phosphatidylglycerophosphate <=> Phosphatidylglycerol. Phosphatidylglycerophosphate + H2O <=> Phosphatidylglycerol + Orthophosphate (R02029, EC 3.1.3.27). Catalysed by phosphatidylglycerophosphatase: AX10_01540.
Cardiolipin <=> Phosphatidylglycerol. 2 Phosphatidylglycerol <=> Cardiolipin + Glycerol (R07390, EC 2.7.8.-). Catalysed by cardiolipin synthase A/B: AX10_06585, AX10_08510.
D-Glucose 6-phosphate <=> D-Glucose. ATP + D-Glucose <=> ADP + D-Glucose 6-phosphate (R00299, EC 2.7.1.2). Catalysed by glucokinase: AX10_00770.
D-Glucose 6-phosphate <=> D-Fructose 6-phosphate (R00771, EC 5.3.1.9). Catalysed by glucose-6-phosphate isomerase: pgi.
D-Ornithine <=> 5-Amino-2-oxopentanoic acid. D-Ornithine + 2-Oxo acid <=> 5-Amino-2-oxopentanoic acid + D-Amino acid (R02459, EC 2.6.1.21). Catalysed by D-alanine transaminase: AX10_02185.
Glutathione disulfide <=> Glutathione. 2 Glutathione + NADP+ <=> Glutathione disulfide + NADPH + H+ (R00115, EC 1.8.1.7). Catalysed by glutathione reductase (NADPH): AX10_01245, AX10_13095.
Glutathione disulfide <=> Glutathione. Hydrogen peroxide + 2 Glutathione <=> Glutathione disulfide + 2 H2O (R00274, EC 1.11.1.9). Catalysed by glutathione peroxidase: AX10_13485.
L-Fuculose 1-phosphate <=> Glycerone phosphate. L-Fuculose 1-phosphate <=> Glycerone phosphate + (S)-Lactaldehyde (R02262, EC 4.1.2.17). Catalysed by L-fuculose-phosphate aldolase: AX10_04715.
L-Asparagine <=> L-Aspartate. L-Asparagine + H2O <=> L-Aspartate + Ammonia (R00485, EC 3.5.1.1). Catalysed by L-asparaginase: AX10_03940.
L-Asparagine <=> L-Aspartate. ATP + L-Aspartate + L-Glutamine + H2O <=> AMP + Diphosphate + L-Asparagine + L-Glutamate (R00578, EC 6.3.5.4). Catalysed by asparagine synthase (glutamine-hydrolysing): AX10_02410.
ITP <=> IMP. ITP + H2O <=> IMP + Diphosphate (R00720, EC 3.6.1.66). Catalysed by XTP/dITP diphosphohydrolase: AX10_14700.
ITP <=> IDP. ATP + IDP <=> ADP + ITP (R00722, EC 2.7.4.6). Catalysed by nucleoside-diphosphate kinase: AX10_03885.
Ethanol <=> Acetaldehyde. Ethanol + NAD+ <=> Acetaldehyde + NADH + H+ (R00754, EC 1.1.1.1). Catalysed by acetaldehyde dehydrogenase / alcohol dehydrogenase: AX10_02260.
D-Sorbitol <=> D-Fructose. D-Sorbitol + NAD+ <=> D-Fructose + NADH + H+ (R00875, EC 1.1.1.14). Catalysed by L-iditol 2-dehydrogenase: AX10_07465, AX10_07470, AX10_11050.
ADP-ribose <=> D-Ribose 5-phosphate. ADP-ribose + H2O <=> AMP + D-Ribose 5-phosphate (R01054, EC 3.6.1.13, 3.6.1.-). Catalysed by ADP-ribose diphosphatase: AX10_04065.
Butanal <=> Butanoyl-CoA. Butanal + CoA + NAD+ <=> Butanoyl-CoA + NADH + H+ (R01172, EC 1.2.1.10). Catalysed by acetaldehyde dehydrogenase (acetylating): AX10_14400; acetaldehyde dehydrogenase / alcohol dehydrogenase: AX10_02260.
Butanoylphosphate <=> Butanoyl-CoA. Butanoyl-CoA + Orthophosphate <=> CoA + Butanoylphosphate (R01174, EC 2.3.1.19). Catalysed by phosphate butyryltransferase: AX10_00920.
O-Acetyl-L-homoserine <=> L-Homocysteine. O-Acetyl-L-homoserine + Hydrogen sulfide <=> L-Homocysteine + Acetate (R01287, EC 2.5.1.49). Catalysed by O-acetylhomoserine (thiol)-lyase: AX10_11495.
2-Oxosuccinamate <=> Oxaloacetate. 2-Oxosuccinamate + H2O <=> Oxaloacetate + Ammonia (R00348, EC 3.5.1.3). Catalysed by omega-amidase: AX10_09950.
Acyl-[acyl-carrier protein] <=> trans-2,3-Dehydroacyl-[acyl-carrier protein]. Acyl-[acyl-carrier protein] + NADP+ <=> trans-2,3-Dehydroacyl-[acyl-carrier protein] + NADPH + H+ (R01404, EC 1.3.1.10, 1.3.1.104). Catalysed by enoyl-[acyl-carrier protein] reductase I: AX10_13415; enoyl-[acyl-carrier protein] reductase III: AX10_02655.
Cob(I)alamin <=> Cobamide coenzyme. ATP + Cob(I)alamin <=> Triphosphate + Cobamide coenzyme (R01492, EC 2.5.1.154, 2.5.1.17). Catalysed by cob(I)alamin adenosyltransferase: AX10_14550; ethanolamine utilization cobalamin adenosyltransferase: AX10_14410.
Deoxycytidine <=> dCMP. dCMP + H2O <=> Deoxycytidine + Orthophosphate (R01664, EC 3.1.3.5). Catalysed by 5'-nucleotidase: AX10_09125.
Butanoylphosphate <=> Butanoic acid. ATP + Butanoic acid <=> ADP + Butanoylphosphate (R01688, EC 2.7.2.7). Catalysed by butyrate kinase: AX10_00925.
(R)-S-Lactoylglutathione <=> (R)-Lactate. (R)-S-Lactoylglutathione + H2O <=> Glutathione + (R)-Lactate (R01736, EC 3.1.2.6). Catalysed by hydroxyacylglutathione hydrolase: AX10_05130.
O-Acetyl-L-homoserine <=> L-Homoserine. Acetyl-CoA + L-Homoserine <=> CoA + O-Acetyl-L-homoserine (R01776, EC 2.3.1.31). Catalysed by homoserine O-acetyltransferase/O-succinyltransferase: AX10_11490.
O-Acetyl-L-homoserine <=> L-Homocysteine. O-Acetyl-L-homoserine + Thiosulfate + Thioredoxin + H+ <=> L-Homocysteine + Sulfite + Thioredoxin disulfide + Acetate (R02026). Catalysed by cystathionine gamma-synthase: AX10_02495; O-acetylhomoserine (thiol)-lyase: AX10_11495.
(S)-Lactaldehyde <=> Methylglyoxal. (S)-Lactaldehyde + NADP+ <=> Methylglyoxal + NADPH + H+ (R02260, EC 1.1.1.283). Catalysed by methylglyoxal/glyoxal reductase: AX10_12655.
Nicotinamide-beta-riboside <=> Nicotinamide. Nicotinamide-beta-riboside + Orthophosphate <=> Nicotinamide + alpha-D-Ribose 1-phosphate (R02294, EC 2.4.2.1). Catalysed by purine-nucleoside phosphorylase: AX10_04000; purine-nucleoside phosphorylase: deoD.
Nicotinamide-beta-riboside <=> Nicotinamide D-ribonucleotide. Nicotinamide D-ribonucleotide + H2O <=> Nicotinamide-beta-riboside + Orthophosphate (R02323, EC 3.1.3.5). Catalysed by 5'-nucleotidase: AX10_09125.
Nicotinamide D-ribonucleotide <=> NAD+. ATP + Nicotinamide D-ribonucleotide <=> Diphosphate + NAD+ (R00137, EC 2.7.7.18). Catalysed by nicotinate-nucleotide adenylyltransferase: AX10_01520.
Propane-1,2-diol <=> Propanal. Propane-1,2-diol <=> Propanal + H2O (R02376, EC 4.2.1.28). Catalysed by propanediol dehydratase large subunit: pduC (AX10_14270); propanediol dehydratase medium subunit: pduD (AX10_14275); propanediol dehydratase small subunit: pduE (AX10_14280).
Propane-1-ol <=> Propanal. Propane-1-ol + NAD+ <=> Propanal + NADH + H+ (R02377, EC 1.1.1.202). Catalysed by 1-propanol dehydrogenase: AX10_14335.
L-Rhamnose <=> L-Rhamnulose (R02437, EC 5.3.1.14). Catalysed by L-rhamnose isomerase: AX10_08425.
L-Rhamnulose <=> L-Rhamnulose 1-phosphate. ATP + L-Rhamnulose <=> ADP + L-Rhamnulose 1-phosphate (R03014, EC 2.7.1.5). Catalysed by rhamnulokinase: AX10_08430.
L-Rhamnulose 1-phosphate <=> Glycerone phosphate. L-Rhamnulose 1-phosphate <=> Glycerone phosphate + (S)-Lactaldehyde (R02263, EC 4.1.2.19). Catalysed by rhamnulose-1-phosphate aldolase: AX10_08420.
Deoxycytidine <=> Deoxyuridine. Deoxycytidine + H2O <=> Deoxyuridine + Ammonia (R02485, EC 3.5.4.5). Catalysed by cytidine deaminase: AX10_01395.
Deoxyuridine <=> dUMP. ATP + Deoxyuridine <=> ADP + dUMP (R02099, EC 2.7.1.21). Catalysed by thymidine kinase: AX10_06790.
Deoxyuridine <=> dUMP. dUMP + H2O <=> Deoxyuridine + Orthophosphate (R02102, EC 3.1.3.5). Catalysed by 5'-nucleotidase: AX10_09125.
Deoxyuridine <=> Uracil. Deoxyuridine + Orthophosphate <=> Uracil + 2-Deoxy-D-ribose 1-phosphate (R02484, EC 2.4.2.2, 2.4.2.1). Catalysed by pyrimidine-nucleoside phosphorylase: deoA; purine-nucleoside phosphorylase: AX10_04000; purine-nucleoside phosphorylase: deoD.
(R)-S-Lactoylglutathione <=> Methylglyoxal. (R)-S-Lactoylglutathione <=> Glutathione + Methylglyoxal (R02530, EC 4.4.1.5). Catalysed by lactoylglutathione lyase: AX10_03580, AX10_05135, AX10_10595.
Mannitol <=> D-Mannitol 1-phosphate. Protein N(pi)-phospho-L-histidine + Mannitol <=> Protein histidine + D-Mannitol 1-phosphate (R02704, EC 2.7.1.197). Catalysed by mannitol PTS system EIIA component: AX10_08170; mannitol PTS system EIICBA or EIICB component: AX10_08180.
beta-D-Fructose 6-phosphate <=> alpha-D-Glucose 6-phosphate. alpha-D-Glucose 6-phosphate <=> beta-D-Fructose 6-phosphate (R02740, EC 5.3.1.9). Catalysed by glucose-6-phosphate isomerase: pgi.
2-Deoxy-D-ribose 1-phosphate <=> 2-Deoxy-D-ribose 5-phosphate (R02749, EC 5.4.2.7). Catalysed by phosphopentomutase: AX10_04005.
2-Deoxy-D-ribose 5-phosphate <=> D-Glyceraldehyde 3-phosphate. 2-Deoxy-D-ribose 5-phosphate <=> D-Glyceraldehyde 3-phosphate + Acetaldehyde (R01066, EC 4.1.2.4). Catalysed by deoxyribose-phosphate aldolase: AX10_04215.
3-Oxoacyl-[acyl-carrier protein] <=> (3R)-3-Hydroxyacyl-[acyl-carrier protein]. (3R)-3-Hydroxyacyl-[acyl-carrier protein] + NADP+ <=> 3-Oxoacyl-[acyl-carrier protein] + NADPH + H+ (R02767, EC 1.1.1.100). Catalysed by 3-oxoacyl-[acyl-carrier protein] reductase: fabG, AX10_03270, AX10_08260.
(3R)-3-Hydroxyacyl-[acyl-carrier protein] <=> trans-2,3-Dehydroacyl-[acyl-carrier protein]. (3R)-3-Hydroxyacyl-[acyl-carrier protein] <=> trans-2,3-Dehydroacyl-[acyl-carrier protein] + H2O (R10208, EC 4.2.1.59). Catalysed by 3-hydroxyacyl-[acyl-carrier-protein] dehydratase: AX10_06690.
UDP-N-acetylmuramoyl-L-alanine <=> UDP-N-acetylmuramoyl-L-alanyl-D-glutamate. ATP + UDP-N-acetylmuramoyl-L-alanine + D-Glutamate <=> ADP + Orthophosphate + UDP-N-acetylmuramoyl-L-alanyl-D-glutamate (R02783, EC 6.3.2.9). Catalysed by UDP-N-acetylmuramoylalanine--D-glutamate ligase: murD (AX10_04420).
UDP-N-acetylmuramoyl-L-alanyl-gamma-D-glutamyl-L-lysine <=> UDPMurNAc(oyl-L-Ala-D-gamma-Glu-L-Lys-D-Ala-D-Ala). ATP + UDP-N-acetylmuramoyl-L-alanyl-gamma-D-glutamyl-L-lysine + D-Alanyl-D-alanine <=> ADP + Orthophosphate + UDPMurNAc(oyl-L-Ala-D-gamma-Glu-L-Lys-D-Ala-D-Ala) (R04573, EC 6.3.2.10). Catalysed by UDP-N-acetylmuramoyl-tripeptide--D-alanyl-D-alanine ligase: AX10_12810.
UDPMurNAc(oyl-L-Ala-D-gamma-Glu-L-Lys-D-Ala-D-Ala) <=> MurAc(oyl-L-Ala-D-gamma-Glu-L-Lys-D-Ala-D-Ala)-diphospho-undecaprenol. UDPMurNAc(oyl-L-Ala-D-gamma-Glu-L-Lys-D-Ala-D-Ala) + di-trans,poly-cis-Undecaprenyl phosphate <=> UMP + MurAc(oyl-L-Ala-D-gamma-Glu-L-Lys-D-Ala-D-Ala)-diphospho-undecaprenol (R05629, EC 2.7.8.13). Catalysed by phospho-N-acetylmuramoyl-pentapeptide-transferase: AX10_04425.
MurAc(oyl-L-Ala-D-gamma-Glu-L-Lys-D-Ala-D-Ala)-diphospho-undecaprenol <=> Undecaprenyl-diphospho-N-acetylmuramoyl-(N-acetylglucosamine)-L-alanyl-gamma-D-glutamyl-L-lysyl-D-alanyl-D-alanine. MurAc(oyl-L-Ala-D-gamma-Glu-L-Lys-D-Ala-D-Ala)-diphospho-undecaprenol + UDP-N-acetyl-alpha-D-glucosamine <=> Undecaprenyl-diphospho-N-acetylmuramoyl-(N-acetylglucosamine)-L-alanyl-gamma-D-glutamyl-L-lysyl-D-alanyl-D-alanine + UDP (R05662, EC 2.4.1.227). Catalysed by UDP-N-acetylglucosamine--N-acetylmuramyl-(pentapeptide) pyrophosphoryl-undecaprenol N-acetylglucosamine transferase: AX10_04415.
XTP <=> Xanthosine 5'-phosphate. XTP + H2O <=> Xanthosine 5'-phosphate + Diphosphate (R02720, EC 3.6.1.66). Catalysed by XTP/dITP diphosphohydrolase: AX10_14700.
Pantetheine <=> Pantetheine 4'-phosphate. ATP + Pantetheine <=> ADP + Pantetheine 4'-phosphate (R02971, EC 2.7.1.33). Catalysed by type I pantothenate kinase: AX10_13175; type III pantothenate kinase: AX10_09560.
3-Mercaptolactate <=> Mercaptopyruvate. 3-Mercaptolactate + NAD+ <=> Mercaptopyruvate + NADH + H+ (R03104, EC 1.1.1.27). Catalysed by L-lactate dehydrogenase: AX10_01750, AX10_02430, ldh.
UDP-N-acetylmuramoyl-L-alanine <=> UDP-N-acetylmuramate. ATP + UDP-N-acetylmuramate + L-Alanine <=> ADP + Orthophosphate + UDP-N-acetylmuramoyl-L-alanine (R03193, EC 6.3.2.8). Catalysed by UDP-N-acetylmuramate--alanine ligase: AX10_02115.
O-Acetyl-L-homoserine <=> L-Cystathionine. O-Acetyl-L-homoserine + L-Cysteine <=> L-Cystathionine + Acetate (R03217, EC 2.5.1.48). Catalysed by cystathionine gamma-synthase: AX10_02495.
2',3'-Cyclic AMP <=> 3'-AMP. 2',3'-Cyclic AMP + H2O <=> 3'-AMP (R03537, EC 3.1.4.16). Catalysed by 2',3'-cyclic-nucleotide 2'-phosphodiesterase: AX10_01085.
2',3'-Cyclic UMP <=> 3'-UMP. 2',3'-Cyclic UMP + H2O <=> 3'-UMP (R03538, EC 3.1.4.16). Catalysed by 2',3'-cyclic-nucleotide 2'-phosphodiesterase: AX10_01085.
Carbamate <=> Carbamoyl phosphate. ATP + Carbamate <=> ADP + Carbamoyl phosphate (R01395, EC 2.7.2.2, 6.3.5.5). Catalysed by carbamate kinase: AX10_08670; carbamoyl-phosphate synthase large subunit: AX10_03410; carbamoyl-phosphate synthase small subunit: AX10_03415.
D-Allose 6-phosphate <=> D-Allulose 6-phosphate (R09030, EC 5.3.1.6). Catalysed by ribose 5-phosphate isomerase B: AX10_07455, AX10_07520, AX10_10275, AX10_11010, AX10_12225.
L-Selenocysteine <=> L-Alanine + Hydrogen selenide. L-Selenocysteine + Reduced acceptor <=> Hydrogen selenide + L-Alanine + Acceptor (R03599, EC 4.4.1.16). Catalysed by cysteine desulfurase / selenocysteine lyase: AX10_06130.
Phylloquinone <=> Phylloquinol. Phylloquinone + NADH + H+ <=> Phylloquinol + NAD+ (R03816, EC 1.6.5.2). Catalysed by NAD(P)H dehydrogenase (quinone): AX10_03175; NAD(P)H dehydrogenase (quinone): AX10_10740.
Glutaminyl-tRNA <=> L-Glutamyl-tRNA(Gln). Glutaminyl-tRNA + L-Glutamate + Orthophosphate + ADP <=> L-Glutamyl-tRNA(Gln) + L-Glutamine + ATP + H2O (R03905, EC 6.3.5.7). Catalysed by aspartyl-tRNA(Asn)/glutamyl-tRNA(Gln) amidotransferase subunit A: gatA (AX10_02985); aspartyl-tRNA(Asn)/glutamyl-tRNA(Gln) amidotransferase subunit B: AX10_02980; aspartyl-tRNA(Asn)/glutamyl-tRNA(Gln) amidotransferase subunit C: AX10_02990.
L-Glutamyl-tRNA(Gln) <=> L-Glutamate. ATP + L-Glutamate + tRNA(Gln) <=> AMP + Diphosphate + L-Glutamyl-tRNA(Gln) (R03651, EC 6.1.1.24). Catalysed by nondiscriminating glutamyl-tRNA synthetase: AX10_09715.
2',3'-Cyclic CMP <=> 3'-CMP. 2',3'-Cyclic CMP + H2O <=> 3'-CMP (R03929, EC 3.1.4.16). Catalysed by 2',3'-cyclic-nucleotide 2'-phosphodiesterase: AX10_01085.
O-1-Alk-1-enyl-2-acyl-sn-glycero-3-phosphoethanolamine <=> 1-Alkenyl-2-acylglycerol. O-1-Alk-1-enyl-2-acyl-sn-glycero-3-phosphoethanolamine + H2O <=> 1-Alkenyl-2-acylglycerol + Ethanolamine phosphate (R07381, EC 3.1.4.3). Catalysed by phospholipase C: AX10_09480.
L-Selenocysteine <=> L-Selenocystathionine. O-Phosphorylhomoserine + L-Selenocysteine <=> L-Selenocystathionine + Orthophosphate (R04944, EC 2.5.1.48). Catalysed by cystathionine gamma-synthase: AX10_02495.
L-Selenocystathionine <=> Selenohomocysteine. L-Selenocystathionine + H2O <=> Selenohomocysteine + Ammonia + Pyruvate (R04941, EC 4.4.1.13). Catalysed by cysteine-S-conjugate beta-lyase: AX10_02490; cysteine-S-conjugate beta-lyase: AX10_05915.
Selenohomocysteine <=> L-Selenomethionine. Selenohomocysteine + 5-Methyltetrahydropteroyltri-L-glutamate <=> L-Selenomethionine + Tetrahydropteroyltri-L-glutamate (R09365, EC 2.1.1.13, 2.1.1.14). Catalysed by 5-methyltetrahydropteroyltriglutamate--homocysteine methyltransferase: AX10_02500; methionine synthase / methylenetetrahydrofolate reductase (NADH): AX10_02485.
L-Selenomethionine <=> Selenomethionyl-tRNA(Met). ATP + L-Selenomethionine + tRNA(Met) <=> AMP + Diphosphate + Selenomethionyl-tRNA(Met) (R04773, EC 6.1.1.10). Catalysed by methionyl-tRNA synthetase: AX10_09340.
L-Selenocysteine <=> L-Selenocystathionine. O-Succinyl-L-homoserine + L-Selenocysteine <=> L-Selenocystathionine + Succinate (R04946, EC 2.5.1.48). Catalysed by cystathionine gamma-synthase: AX10_02495.
2',3'-Cyclic GMP <=> Guanosine 3'-phosphate. 2',3'-Cyclic GMP + H2O <=> Guanosine 3'-phosphate (R05135, EC 3.1.4.16). Catalysed by 2',3'-cyclic-nucleotide 2'-phosphodiesterase: AX10_01085.
trans-3-Chloroallyl aldehyde <=> trans-3-Chloro-2-propene-1-ol. trans-3-Chloro-2-propene-1-ol + NAD+ <=> trans-3-Chloroallyl aldehyde + NADH + H+ (R05233, EC 1.1.1.1). Catalysed by acetaldehyde dehydrogenase / alcohol dehydrogenase: AX10_02260.
cis-3-Chloroallyl aldehyde <=> cis-3-Chloro-2-propene-1-ol. cis-3-Chloro-2-propene-1-ol + NAD+ <=> cis-3-Chloroallyl aldehyde + NADH + H+ (R05234, EC 1.1.1.1). Catalysed by acetaldehyde dehydrogenase / alcohol dehydrogenase: AX10_02260.
4-Chlorocatechol <=> 5-Chloro-2-hydroxymuconic semialdehyde. 4-Chlorocatechol + Oxygen <=> 5-Chloro-2-hydroxymuconic semialdehyde (R05406, EC 1.13.11.2). Catalysed by catechol 2,3-dioxygenase: AX10_11765.
Cobalt-precorrin 3 <=> Cobalt-precorrin 4. Cobalt-precorrin 3 + S-Adenosyl-L-methionine <=> Cobalt-precorrin 4 + S-Adenosyl-L-homocysteine (R05809, EC 2.1.1.131). Catalysed by precorrin-3B C17-methyltransferase / cobalt-factor III methyltransferase: cbiH.
D-Sorbitol <=> Sorbitol 6-phosphate. Protein N(pi)-phospho-L-histidine + D-Sorbitol <=> Protein histidine + Sorbitol 6-phosphate (R05820, EC 2.7.1.198). Catalysed by glucitol/sorbitol PTS system EIIA component: AX10_11230; glucitol/sorbitol PTS system EIIB component: srlE (AX10_11235); glucitol/sorbitol PTS system EIIC component: srlA (AX10_11240).
(R)-Lipoate <=> Lipoyl-AMP. ATP + (R)-Lipoate <=> Diphosphate + Lipoyl-AMP (R07770, EC 6.3.1.20). Catalysed by lipoate---protein ligase: AX10_12360, AX10_13215.
Linamarin <=> Acetone cyanohydrin. Linamarin + H2O <=> Acetone cyanohydrin + beta-D-Glucose (R10040, EC 3.2.1.21). Catalysed by beta-glucosidase: AX10_02855, AX10_08090; beta-glucosidase: AX10_10420.
(S)-2-Aminobutanoate <=> 2-Oxobutanoate. (S)-2-Aminobutanoate + 2-Oxoglutarate <=> 2-Oxobutanoate + L-Glutamate (R10991, EC 2.6.1.42). Catalysed by branched-chain amino acid aminotransferase: AX10_13460.
(S)-2-Aminobutanoate <=> gamma-L-Glutamyl-L-2-aminobutyrate. ATP + L-Glutamate + (S)-2-Aminobutanoate <=> ADP + Orthophosphate + gamma-L-Glutamyl-L-2-aminobutyrate (R10993, EC 6.3.2.2). Catalysed by glutamate---cysteine ligase: AX10_08035.
(R)-Lipoate <=> Enzyme N6-(lipoyl)lysine. ATP + (R)-Lipoate + [Lipoyl-carrier protein]-L-lysine <=> Protein N6-(lipoyl)lysine + AMP + Diphosphate (R11143, EC 6.3.1.20). Catalysed by lipoate---protein ligase: AX10_12360, AX10_13215.
Isomaltose <=> D-Glucose. Isomaltose + H2O <=> alpha-D-Glucose + D-Glucose (R01718, EC 3.2.1.10). Catalysed by oligo-1,6-glucosidase: AX10_09375.
Acyl-[acyl-carrier protein] <=> Acyl phosphate. Acyl-[acyl-carrier protein] + Orthophosphate <=> Acyl phosphate + Acyl-carrier protein (R12240, EC 2.3.1.274). Catalysed by phosphate acyltransferase: AX10_03280.
(R)-Lipoate <=> Lipoylprotein. ATP + (R)-Lipoate + Glycine cleavage system H <=> Lipoylprotein + AMP + Diphosphate (R12433, EC 6.3.1.20). Catalysed by lipoate---protein ligase: AX10_12360, AX10_13215.
Dihydrolipoate <=> Dihydrolipoyl-AMP. ATP + Dihydrolipoate <=> Dihydrolipoyl-AMP + Diphosphate (R12434). Catalysed by lipoate---protein ligase: AX10_12360, AX10_13215.
Daidzin <=> Daidzein. Daidzin + H2O <=> Daidzein + beta-D-Glucose (R13051, EC 3.2.1.21). Catalysed by beta-glucosidase: AX10_02855, AX10_08090; beta-glucosidase: AX10_10420.
Acyl-[acyl-carrier protein] + Malonyl-[acyl-carrier protein] <=> 3-Oxoacyl-[acyl-carrier protein] + CO2 + Acyl-carrier protein (R02768, EC 2.3.1.179). Catalysed by 3-oxoacyl-[acyl-carrier-protein] synthase II: AX10_05300.

[Other genes on the map]
AX10_06745: ATP synthase subunit A [K02108]
AX10_06735: F0F1 ATP synthase subunit B [K02109]
AX10_06740: F0F1 ATP synthase subunit C [K02110]
AX10_08915: F0F1 ATP synthase subunit C [K02110]
AX10_06725: F0F1 ATP synthase subunit alpha [K02111; EC 7.1.2.2, 7.2.2.1]
AX10_08925: F0F1 ATP synthase subunit alpha [K02111; EC 7.1.2.2, 7.2.2.1]
AX10_06715: F0F1 ATP synthase subunit beta [K02112; EC 7.1.2.2, 7.2.2.1]
AX10_08935: F0F1 ATP synthase subunit beta [K02112; EC 7.1.2.2, 7.2.2.1]
AX10_06730: F0F1 ATP synthase subunit delta [K02113]
AX10_08920: ATP synthase F1 subunit delta [K02113]
AX10_06710: F0F1 ATP synthase subunit epsilon [K02114]
AX10_06720: F0F1 ATP synthase subunit gamma [K02115]
AX10_08930: ATP synthase F1 subunit gamma [K02115]
AX10_05765: glucosamine-6-phosphate isomerase [K02564; EC 3.5.99.6]
AX10_13350: glucosamine-6-phosphate deaminase [K02564; EC 3.5.99.6]
AX10_06010: NADH dehydrogenase [K03885; EC 1.6.5.9]
AX10_07335: NADH dehydrogenase [K03885; EC 1.6.5.9]
AX10_03700: penicillin-binding protein [K05366; EC 2.4.99.28, 3.4.16.4]
AX10_07945: D-alanyl-D-alanine carboxypeptidase [K07258; EC 3.4.16.4]
AX10_03510: D-alanyl-D-alanine carboxypeptidase [K07260; EC 3.4.17.14]
AX10_04435: penicillin-binding protein 2B [K08724]
AX10_09970: diaminopimelate aminotransferase [K08969; EC 2.6.1.117]
AX10_05440: penicillin-binding protein [K12555; EC 2.4.99.28, 3.4.16.4]
AX10_01270: hypothetical protein [K21465]

[Modules complete in this genome]
Valine/isoleucine biosynthesis, pyruvate => valine / 2-oxobutanoate => isoleucine (M00019)
Cysteine biosynthesis, serine => cysteine (M00021)
Shikimate pathway, phosphoenolpyruvate + erythrose-4P => chorismate (M00022)
Tryptophan biosynthesis, chorismate => tryptophan (M00023)
C10-C20 isoprenoid biosynthesis, bacteria (M00364)
Histidine biosynthesis, PRPP => histidine (M00026)
Ornithine biosynthesis, glutamate => ornithine (M00028)
De novo purine biosynthesis, PRPP + glutamine => IMP (M00048)
Adenine ribonucleotide biosynthesis, IMP => ADP,ATP (M00049)
Guanine ribonucleotide biosynthesis, IMP => GDP,GTP (M00050)
Pyrimidine ribonucleotide biosynthesis, UMP => UDP/UTP,CDP/CTP (M00052)
Deoxyribonucleotide biosynthesis, ADP/GDP/CDP/UDP => dATP/dGTP/dCTP/dUTP (M00053)
C1-unit interconversion, prokaryotes (M00140)
Citrate cycle, first carbon oxidation, oxaloacetate => 2-oxoglutarate (M00010)
Glycolysis, core module involving three-carbon compounds (M00002)
Pentose phosphate pathway (Pentose phosphate cycle) (M00004)
PRPP biosynthesis, ribose-5P => PRPP (M00005)
Pentose phosphate pathway, oxidative phase, glucose-6P => ribulose-5P (M00006)
Glycolysis (Embden-Meyerhof pathway), glucose => pyruvate (M00001)
NAD biosynthesis, aspartate => quinolinate => NAD (M00115)
Menaquinone biosynthesis, chorismate (+ polyprenyl-PP) => menaquinol (M00116)
Pantothenate biosynthesis, valine/L-aspartate => pantothenate (M00119)
Lysine biosynthesis, acetyl-DAP pathway, aspartate => lysine (M00525)
Pentose phosphate pathway, non-oxidative phase, fructose-6P => ribose-5P (M00007)
Proline biosynthesis, glutamate => proline (M00015)
Methionine biosynthesis, aspartate => homoserine => methionine (M00017)
Threonine biosynthesis, aspartate => homoserine => threonine (M00018)
Coenzyme A biosynthesis, pantothenate => CoA (M00120)
C5 isoprenoid biosynthesis, non-mevalonate pathway (M00096)
UDP-Glc biosynthesis, Glc => UDP-Glc (M00549)
Glycine cleavage system (M00621)
Cytochrome aa3-600 menaquinol oxidase (M00416)
Isoleucine biosynthesis, threonine => 2-oxobutanoate => isoleucine (M00570)
F-type ATPase, prokaryotes and chloroplasts (M00157)
Phosphate acetyltransferase-acetate kinase pathway, acetyl-CoA => acetate (M00579)
Leucine biosynthesis, 2-oxoisovalerate => 2-oxoisocaproate (M00432)
Fatty acid biosynthesis, initiation (M00082)
Fatty acid biosynthesis, elongation (M00083)
Pyruvate oxidation, pyruvate => acetyl-CoA (M00307)
Arginine biosynthesis, ornithine => arginine (M00844)
dTDP-L-Rha biosynthesis, Glc-1P => dTDP-L-Rha (M00793)
Molybdenum cofactor biosynthesis, GTP => molybdenum cofactor (M00880)
Pyrimidine deoxyribonucleotide biosynthesis, UDP => dTTP (M00938)
Heme biosynthesis, bacteria, glutamyl-tRNA => coproporphyrin III => heme (M00926)
UDP-GlcNAc biosynthesis, prokaryotes, Fru-6P => UDP-GlcNAc (M00909)
Pyridoxal phosphate biosynthesis, R5P + glyceraldehyde-3P + glutamine => pyridoxal-P (M00916)
Thiamine salvage pathway, HMP/HET => TMP (M00899)
Cobalamin biosynthesis, anaerobic, uroporphyrinogen III => sirohydrochlorin => cobyrinate a,c-diamide (M00924)
UDP-MurNAc biosynthesis, Fru-6P => UDP-MurNAc (M00995)

[Related pathways]
Glycolysis / Gluconeogenesis; Citrate cycle (TCA cycle); Pentose phosphate pathway; Pentose and glucuronate interconversions; Fructose and mannose metabolism; Galactose metabolism; Fatty acid biosynthesis; Fatty acid degradation; Secondary bile acid biosynthesis; Ubiquinone and other terpenoid-quinone biosynthesis; Oxidative phosphorylation; Arginine biosynthesis; Purine metabolism; Pyrimidine metabolism; Alanine, aspartate and glutamate metabolism; Glycine, serine and threonine metabolism; Monobactam biosynthesis; Cysteine and methionine metabolism; Valine, leucine and isoleucine degradation; Valine, leucine and isoleucine biosynthesis; Lysine biosynthesis; Lysine degradation; Arginine and proline metabolism; Carbapenem biosynthesis; Histidine metabolism; Tyrosine metabolism; Phenylalanine metabolism; Benzoate degradation; Tryptophan metabolism; Phenylalanine, tyrosine and tryptophan biosynthesis; Novobiocin biosynthesis; beta-Alanine metabolism; Taurine and hypotaurine metabolism; Selenocompound metabolism; Cyanoamino acid metabolism; D-Amino acid metabolism; Glutathione metabolism; Starch and sucrose metabolism; Other glycan degradation; Amino sugar and nucleotide sugar metabolism; Streptomycin biosynthesis; Polyketide sugar unit biosynthesis; Acarbose and validamycin biosynthesis; O-Antigen nucleotide sugar biosynthesis; O-Antigen repeat unit biosynthesis; Exopolysaccharide biosynthesis; Peptidoglycan biosynthesis; Teichoic acid biosynthesis; Glycerolipid metabolism; Inositol phosphate metabolism; Glycerophospholipid metabolism; Pyruvate metabolism; Xylene degradation; Chloroalkane and chloroalkene degradation; Naphthalene degradation; Aminobenzoate degradation; Glyoxylate and dicarboxylate metabolism; Propanoate metabolism; Styrene degradation; Butanoate metabolism; C5-Branched dibasic acid metabolism; One carbon pool by folate; Methane metabolism; Carbon fixation by Calvin cycle; Other carbon fixation pathways; Thiamine metabolism; Riboflavin metabolism; Vitamin B6 metabolism; Nicotinate and nicotinamide metabolism; Pantothenate and CoA biosynthesis; Biotin metabolism; Lipoic acid metabolism; Folate biosynthesis; Porphyrin metabolism; Terpenoid backbone biosynthesis; Carotenoid biosynthesis; Nitrogen metabolism; Sulfur metabolism; Degradation of flavonoids; Biosynthesis of various plant secondary metabolites
